Riboflavin metabolism in Gardnerella vaginalis
Subsystem of 2702.501 (emmamglass/bacterialvaginosis_interactions), a genome-scale metabolic model of Gardnerella vaginalis. It holds 4 reactions and 3 genes.
The model file names no subsystems; reactions are grouped by the subsystem or pathway that their identifiers have in BiGG, VMH, KEGG or MetaCyc, so a group may be only a fragment of its pathway.
Gene identifiers with a prefix, such as gva:HMPREF0424_0288, appear to be sequence matches in KEGG and can belong to other species.

- Riboflavin + ATP <=> FMN + ADP in the cytosol. ATP:riboflavin 5'-phosphotransferase (EC 2.7.1.26), encoded by gva:HMPREF0424_0288 or sbr:SY1_23010.
- ATP + FMN => FAD + PPi in the cytosol. ATP:FMN adenylyltransferase (EC 2.7.7.2), encoded by gva:HMPREF0424_0288 or sbr:SY1_23010.
- 5-Amino-6--5-phosphoribitylaminouracil + H2O => 4--1-D-Ribitylamino-5-aminouracil + Phosphate in the cytosol. 5-amino-6-(5-phosphoribitylamino)uracil phosphatase (EC 3.1.3.-, 3.1.3.104), encoded by lbw:C3V36_08805.
- FAD + H2O => FMN + AMP + 2 H+ in the cytosol. FAD nucleotidohydrolase (EC 3.6.1.18, 3.6.1.9), no gene assigned.